A KEGG organism pathway
Organism: Helicobacter pylori Puno120 (Prokaryotes > Bacteria > Campylobacterota > Helicobacter) (part 2 of 2)
Derived from the reference map by orthology, which does not show that the pathway is active here.

[Further reactions]
* trans,trans-Farnesyl diphosphate <=> di-trans,poly-cis-Undecaprenyl diphosphate. trans,trans-Farnesyl diphosphate + 8 Isopentenyl diphosphate <=> di-trans,poly-cis-Undecaprenyl diphosphate + 8 Diphosphate (R06447, EC 2.5.1.31). Catalysed by undecaprenyl diphosphate synthase: HPPN120_05970.
* trans,trans-Farnesyl diphosphate <=> all-trans-Octaprenyl diphosphate. trans,trans-Farnesyl diphosphate + 5 Isopentenyl diphosphate <=> all-trans-Octaprenyl diphosphate + 5 Diphosphate (R09248, EC 2.5.1.90). Catalysed by octaprenyl-diphosphate synthase: HPPN120_01225.
* Acyl-carrier protein + Malonyl-CoA <=> Malonyl-[acyl-carrier protein]. Malonyl-CoA + Acyl-carrier protein <=> CoA + Malonyl-[acyl-carrier protein] (R01626, EC 2.3.1.39). Catalysed by [acyl-carrier-protein] S-malonyltransferase: HPPN120_00455.
* Acetyl-CoA <=> Malonyl-CoA. ATP + Acetyl-CoA + HCO3- <=> ADP + Orthophosphate + Malonyl-CoA (R00742, EC 6.4.1.2). Catalysed by acetyl-CoA carboxylase, biotin carboxylase subunit: HPPN120_05250; acetyl-CoA carboxylase carboxyl transferase subunit alpha: HPPN120_02735; acetyl-CoA carboxylase carboxyl transferase subunit beta: HPPN120_04680; acetyl-CoA carboxylase biotin carboxyl carrier protein: HPPN120_05245.
* Malonyl-CoA <=> Dodecanoyl-[acyl-carrier protein]. Malonyl-CoA + Acetyl-CoA <=> Dodecanoyl-[acyl-carrier protein] (R11671). Catalysed by 3-oxoacyl-[acyl-carrier protein] reductase: fabG (HPPN120_02755); enoyl-[acyl-carrier protein] reductase I: HPPN120_00990; [acyl-carrier-protein] S-malonyltransferase: HPPN120_00455.
* L-Aspartate <=> Oxaloacetate. L-Aspartate + 2-Oxoglutarate <=> Oxaloacetate + L-Glutamate (R00355, EC 2.6.1.1). Catalysed by aspartate aminotransferase: HPPN120_03350.
* Pyruvate <=> Phosphoenolpyruvate. ATP + Pyruvate + H2O <=> AMP + Phosphoenolpyruvate + Orthophosphate (R00199, EC 2.7.9.2). Catalysed by pyruvate, water dikinase: HPPN120_00620.
* Pyruvate <=> Acetyl-CoA. 2 Reduced ferredoxin + Acetyl-CoA + CO2 + 2 H+ <=> 2 Oxidized ferredoxin + Pyruvate + CoA (R01196, EC 1.2.7.1, 1.2.7.11). Catalysed by pyruvate ferredoxin oxidoreductase alpha subunit: porA (HPPN120_05390); pyruvate ferredoxin oxidoreductase beta subunit: HPPN120_05395; pyruvate ferredoxin oxidoreductase delta subunit: porD (HPPN120_05385); pyruvate ferredoxin oxidoreductase gamma subunit: HPPN120_05380; 2-oxoglutarate/2-oxoacid ferredoxin oxidoreductase subunit alpha: oorA (HPPN120_02905); 2-oxoglutarate/2-oxoacid ferredoxin oxidoreductase subunit beta: oorB (HPPN120_02910).
* 4-Coumarate <=> 4-Hydroxystyrene. 4-Coumarate <=> 4-Hydroxystyrene + CO2 (R02952, EC 4.1.1.102). Catalysed by flavin prenyltransferase: HPPN120_07225.
* L-Tyrosine <=> 3-(4-Hydroxyphenyl)pyruvate. L-Tyrosine + 2-Oxoglutarate <=> 3-(4-Hydroxyphenyl)pyruvate + L-Glutamate (R00734, EC 2.6.1.1). Catalysed by aspartate aminotransferase: HPPN120_03350.
* Dimethylallyl diphosphate <=> tRNA containing 6-isopentenyladenosine. Dimethylallyl diphosphate + tRNA adenine <=> Diphosphate + tRNA containing 6-isopentenyladenosine (R01122, EC 2.5.1.75). Catalysed by tRNA dimethylallyltransferase: miaA (HPPN120_06885).
* Dimethylallyl diphosphate <=> 1-Hydroxy-2-methyl-2-butenyl 4-diphosphate. Dimethylallyl diphosphate + 2 Oxidized ferredoxin + H2O <=> 1-Hydroxy-2-methyl-2-butenyl 4-diphosphate + 2 Reduced ferredoxin + 2 H+ (R08210, EC 1.17.7.4). Catalysed by 4-hydroxy-3-methylbut-2-en-1-yl diphosphate reductase: ispH.
* Chorismate <=> 3-[(1-Carboxyvinyl)oxy]benzoate. Chorismate <=> 3-[(1-Carboxyvinyl)oxy]benzoate + H2O (R10666, EC 4.2.1.151). Catalysed by chorismate dehydratase: HPPN120_03850.
* 3-[(1-Carboxyvinyl)oxy]benzoate <=> 6-Amino-6-deoxyfutalosine. S-Adenosyl-L-methionine + 3-[(1-Carboxyvinyl)oxy]benzoate + H2O <=> 6-Amino-6-deoxyfutalosine + L-Methionine + HCO3- (R10667, EC 2.5.1.120). Catalysed by aminodeoxyfutalosine synthase: HPPN120_03440.
* 6-Amino-6-deoxyfutalosine <=> Dehypoxanthine futalosine. 6-Amino-6-deoxyfutalosine + H2O <=> Dehypoxanthine futalosine + Adenine (R10668, EC 3.2.2.30). Catalysed by adenosylhomocysteine/aminodeoxyfutalosine nucleosidase: HPPN120_00450.
* Dehypoxanthine futalosine <=> Cyclic dehypoxanthine futalosine. Dehypoxanthine futalosine + S-Adenosyl-L-methionine <=> Cyclic dehypoxanthine futalosine + 5'-Deoxyadenosine + L-Methionine (R08588, EC 1.21.98.1). Catalysed by cyclic dehypoxanthinyl futalosine synthase: HPPN120_03430.
* Cyclic dehypoxanthine futalosine <=> 1,4-Dihydroxy-6-naphthoate. Cyclic dehypoxanthine futalosine <=> 1,4-Dihydroxy-6-naphthoate + Glycerone (R08589, EC 4.1.99.29). Catalysed by 5,8-dihydroxy-2-naphthoate synthase: HPPN120_00785.
* 6-Amino-6-deoxyfutalosine <=> Futalosine. 6-Amino-6-deoxyfutalosine + H2O <=> Futalosine + Ammonia (R10695, EC 3.5.4.40). Catalysed by aminodeoxyfutalosine deaminase: HPPN120_01350.
* 2-Oxoglutarate <=> Succinyl-CoA. 2 Reduced ferredoxin + Succinyl-CoA + CO2 + 2 H+ <=> 2 Oxidized ferredoxin + 2-Oxoglutarate + CoA (R01197, EC 1.2.7.11, 1.2.7.3). Catalysed by 2-oxoglutarate/2-oxoacid ferredoxin oxidoreductase subunit alpha: oorA; 2-oxoglutarate/2-oxoacid ferredoxin oxidoreductase subunit beta: oorB; 2-oxoglutarate ferredoxin oxidoreductase subunit delta: oorD (HPPN120_02900); 2-oxoglutarate ferredoxin oxidoreductase subunit gamma: oorC (HPPN120_02915).
* Uroporphyrinogen I <=> Coproporphyrinogen I. Uroporphyrinogen I <=> Coproporphyrinogen I + 4 CO2 (R04972, EC 4.1.1.37). Catalysed by uroporphyrinogen decarboxylase: hemE.
* Heme <=> Biliverdin-IX-delta. Heme + 3 Reduced acceptor + 3 Oxygen <=> Biliverdin-IX-delta + CO + Fe2+ + 3 Acceptor + 3 H2O (R11816, EC 1.14.99.58). Catalysed by heme oxygenase (biliverdin-IX-beta and delta-forming): HPPN120_01615.
* 3-Phospho-D-glycerate <=> 3-Phospho-D-glyceroyl phosphate. ATP + 3-Phospho-D-glycerate <=> ADP + 3-Phospho-D-glyceroyl phosphate (R01512, EC 2.7.2.3). Catalysed by phosphoglycerate kinase: pgk (HPPN120_06615).
* 3-Phospho-D-glycerate <=> 3-Phosphonooxypyruvate. 3-Phospho-D-glycerate + NAD+ <=> 3-Phosphonooxypyruvate + NADH + H+ (R01513, EC 1.1.1.95). Catalysed by D-3-phosphoglycerate dehydrogenase / 2-oxoglutarate reductase: HPPN120_05105.
* L-Serine <=> Pyruvate. L-Serine <=> Pyruvate + Ammonia (R00220, EC 4.3.1.17). Catalysed by L-serine dehydratase: HPPN120_00675.
* L-Serine <=> O-Phospho-L-serine. O-Phospho-L-serine + H2O <=> L-Serine + Orthophosphate (R00582, EC 3.1.3.3). Catalysed by phosphoserine phosphatase: HPPN120_03455.
* L-Cystathionine <=> L-Homocysteine. L-Cystathionine + H2O <=> L-Homocysteine + Ammonia + Pyruvate (R01286, EC 4.4.1.13). Catalysed by cysteine-S-conjugate beta-lyase: HPPN120_00550.
* 2-Oxo-5-methylthiopentanoic acid <=> Homomethionine. 2-Oxo-5-methylthiopentanoic acid + L-Amino acid <=> Homomethionine + 2-Oxo acid (R08622, EC 2.6.1.-). Catalysed by branched-chain amino acid aminotransferase: HPPN120_07180.
* 2-Phospho-D-glycerate <=> Phosphoenolpyruvate. 2-Phospho-D-glycerate <=> Phosphoenolpyruvate + H2O (R00658, EC 4.2.1.11). Catalysed by enolase 1/2/3: eno (HPPN120_00795).
* 2-Phospho-D-glycerate <=> 3-Phospho-D-glycerate (R01518, EC 5.4.2.12). Catalysed by 2,3-bisphosphoglycerate-independent phosphoglycerate mutase: HPPN120_04805.
* Ammonia <=> L-Glutamine. L-Glutamine + H2O <=> L-Glutamate + Ammonia (R00256, EC 6.3.5.5). Catalysed by carbamoyl-phosphate synthase large subunit: carB; carbamoyl-phosphate synthase small subunit: HPPN120_06060.
* L-Proline <=> (S)-1-Pyrroline-5-carboxylate. L-Proline + NAD+ <=> (S)-1-Pyrroline-5-carboxylate + NADH + H+ (R01248, EC 1.5.1.2). Catalysed by pyrroline-5-carboxylate reductase: HPPN120_05640.
* L-Proline <=> (S)-1-Pyrroline-5-carboxylate. L-Proline + NADP+ <=> (S)-1-Pyrroline-5-carboxylate + NADPH + H+ (R01251, EC 1.5.1.2). Catalysed by pyrroline-5-carboxylate reductase: HPPN120_05640.
* L-Proline <=> (S)-1-Pyrroline-5-carboxylate. L-Proline + Quinone <=> (S)-1-Pyrroline-5-carboxylate + Hydroquinone (R01253, EC 1.5.5.2). Catalysed by RHH-type transcriptional regulator, proline utilization regulon repressor / proline dehydrogenase / delta 1-pyrroline-5-carboxylate dehydrogenase: HPPN120_00260.
* Phosphatidate <=> CDP-diacylglycerol. CDP-diacylglycerol + H2O <=> CMP + Phosphatidate (R01797, EC 3.6.1.26). Catalysed by CDP-diacylglycerol pyrophosphatase: HPPN120_04305.
* CDP-diacylglycerol <=> Phosphatidylserine. CDP-diacylglycerol + L-Serine <=> CMP + Phosphatidylserine (R01800, EC 2.7.8.8). Catalysed by CDP-diacylglycerol---serine O-phosphatidyltransferase: HPPN120_01905.
* Phosphatidylserine <=> Phosphatidylethanolamine. Phosphatidylserine <=> Phosphatidylethanolamine + CO2 (R02055, EC 4.1.1.65). Catalysed by phosphatidylserine decarboxylase: HPPN120_06675.
* Phosphatidate <=> CDP-diacylglycerol. CTP + Phosphatidate <=> Diphosphate + CDP-diacylglycerol (R01799, EC 2.7.7.41). Catalysed by phosphatidate cytidylyltransferase: HPPN120_01095.
* Phosphatidate <=> 1-Acyl-sn-glycerol 3-phosphate. Phosphatidate + CoA <=> 1-Acyl-sn-glycerol 3-phosphate + Acyl-CoA (R02241, EC 2.3.1.51). Catalysed by 1-acyl-sn-glycerol-3-phosphate acyltransferase: HPPN120_06630.
* 1,2-Diacyl-sn-glycerol <=> Phosphatidate. ATP + 1,2-Diacyl-sn-glycerol <=> ADP + Phosphatidate (R02240, EC 2.7.1.107). Catalysed by diacylglycerol kinase (ATP): HPPN120_03215.
* Phosphatidylcholine <=> (9Z,12Z,15Z)-Octadecatrienoic acid. Phosphatidylcholine + H2O <=> 1-Acyl-sn-glycero-3-phosphocholine + (9Z,12Z,15Z)-Octadecatrienoic acid (R07859, EC 3.1.1.4). Catalysed by phospholipase A1/A2: HPPN120_02425.
* Phosphatidylcholine <=> (9Z,12Z,15Z)-Octadecatrienoic acid. Phosphatidylcholine + H2O <=> 2-Acyl-sn-glycero-3-phosphocholine + (9Z,12Z,15Z)-Octadecatrienoic acid (R07860, EC 3.1.1.32). Catalysed by phospholipase A1/A2: HPPN120_02425.
* ADP <=> ATP. ATP + NDP <=> ADP + Nucleoside triphosphate (R00331, EC 2.7.4.6). Catalysed by nucleoside-diphosphate kinase: ndk (HPPN120_01005).
* S-Adenosylmethioninamine + Putrescine <=> Spermidine. S-Adenosylmethioninamine + Putrescine <=> 5'-Methylthioadenosine + Spermidine (R01920, EC 2.5.1.16). Catalysed by spermidine synthase: speE (HPPN120_04115).
* sn-Glycerol 3-phosphate <=> Glycerone phosphate. sn-Glycerol 3-phosphate + NAD+ <=> Glycerone phosphate + NADH + H+ (R00842, EC 1.1.1.94). Catalysed by glycerol-3-phosphate dehydrogenase (NAD(P)+): gpsA (HPPN120_04735).
* sn-Glycerol 3-phosphate <=> Glycerone phosphate. sn-Glycerol 3-phosphate + NADP+ <=> Glycerone phosphate + NADPH + H+ (R00844, EC 1.1.1.94). Catalysed by glycerol-3-phosphate dehydrogenase (NAD(P)+): gpsA.
* sn-Glycerol 3-phosphate <=> 1-Acyl-sn-glycerol 3-phosphate. Acyl phosphate + sn-Glycerol 3-phosphate <=> 1-Acyl-sn-glycerol 3-phosphate + Orthophosphate (R12241, EC 2.3.1.275). Catalysed by acyl phosphate:glycerol-3-phosphate acyltransferase: HPPN120_07405.
* D-Ribulose 5-phosphate <=> D-Xylulose 5-phosphate (R01529, EC 5.1.3.1). Catalysed by ribulose-phosphate 3-epimerase: HPPN120_07750.
* 2-Polyprenyl-6-methoxy-1,4-benzoquinone <=> 2-Polyprenyl-3-methyl-6-methoxy-1,4-benzoquinone. 2-Polyprenyl-6-methoxy-1,4-benzoquinone + S-Adenosyl-L-methionine <=> 2-Polyprenyl-3-methyl-6-methoxy-1,4-benzoquinone + S-Adenosyl-L-homocysteine (R08774). Catalysed by demethylmenaquinone methyltransferase / 2-methoxy-6-polyprenyl-1,4-benzoquinol methylase: ubiE.
* D-Fructose 1,6-bisphosphate <=> Glycerone phosphate + D-Glyceraldehyde 3-phosphate (R01068, EC 4.1.2.13). Catalysed by fructose-bisphosphate aldolase, class II: HPPN120_00895.
* D-Glyceraldehyde 3-phosphate <=> Glycerone phosphate (R01015, EC 5.3.1.1). Catalysed by triosephosphate isomerase (TIM): tpiA (HPPN120_00985).
* D-Glyceraldehyde 3-phosphate <=> 3-Phospho-D-glyceroyl phosphate. D-Glyceraldehyde 3-phosphate + Orthophosphate + NAD+ <=> 3-Phospho-D-glyceroyl phosphate + NADH + H+ (R01061, EC 1.2.1.12). Catalysed by glyceraldehyde 3-phosphate dehydrogenase (phosphorylating): HPPN120_04535, HPPN120_06620.
* D-Glyceraldehyde 3-phosphate + D-Fructose 6-phosphate <=> D-Erythrose 4-phosphate + D-Xylulose 5-phosphate. D-Fructose 6-phosphate + D-Glyceraldehyde 3-phosphate <=> D-Erythrose 4-phosphate + D-Xylulose 5-phosphate (R01067, EC 2.2.1.1). Catalysed by transketolase: HPPN120_01830.
* D-Glyceraldehyde 3-phosphate + Sedoheptulose 7-phosphate <=> D-Xylulose 5-phosphate + D-Ribose 5-phosphate. Sedoheptulose 7-phosphate + D-Glyceraldehyde 3-phosphate <=> D-Ribose 5-phosphate + D-Xylulose 5-phosphate (R01641, EC 2.2.1.1). Catalysed by transketolase: HPPN120_01830.
* D-Ribose 5-phosphate <=> 5-Phospho-alpha-D-ribose 1-diphosphate. ATP + D-Ribose 5-phosphate <=> AMP + 5-Phospho-alpha-D-ribose 1-diphosphate (R01049, EC 2.7.6.1). Catalysed by ribose-phosphate pyrophosphokinase: HPPN120_03660.
* D-Ribose 5-phosphate <=> D-Ribulose 5-phosphate (R01056, EC 5.3.1.6). Catalysed by ribose 5-phosphate isomerase B: HPPN120_02825.
* D-Glyceraldehyde 3-phosphate + Sedoheptulose 7-phosphate <=> D-Erythrose 4-phosphate + D-Fructose 6-phosphate. Sedoheptulose 7-phosphate + D-Glyceraldehyde 3-phosphate <=> D-Erythrose 4-phosphate + D-Fructose 6-phosphate (R08575, EC 2.2.1.2). Catalysed by transaldolase: HPPN120_07325.
* D-Fructose 6-phosphate <=> D-Fructose 1,6-bisphosphate. D-Fructose 1,6-bisphosphate + H2O <=> D-Fructose 6-phosphate + Orthophosphate (R00762, EC 3.1.3.11). Catalysed by fructose-1,6-bisphosphatase I: HPPN120_07755.
* Indole <=> L-Tryptophan. L-Serine + Indole <=> L-Tryptophan + H2O (R00674, EC 4.2.1.20). Catalysed by tryptophan synthase alpha chain: trpA; tryptophan synthase beta chain: HPPN120_06285.
* L-Arginine <=> Urea + L-Ornithine. L-Arginine + H2O <=> L-Ornithine + Urea (R00551, EC 3.5.3.1). Catalysed by arginase: HPPN120_07685.
* L-Arginine <=> Agmatine. L-Arginine <=> Agmatine + CO2 (R00566, EC 4.1.1.19). Catalysed by arginine decarboxylase: HPPN120_04980.
* Agmatine <=> N-Carbamoylputrescine. Agmatine + H2O <=> N-Carbamoylputrescine + Ammonia (R01416, EC 3.5.3.12). Catalysed by agmatine deiminase: HPPN120_00225.
* Agmatine <=> N1-[(S)-3-amino-3-carboxypropyl]agmatine. N1-[(S)-3-amino-3-carboxypropyl]agmatine + NADP+ + H2O <=> Agmatine + L-Aspartate 4-semialdehyde + NADPH + H+ (R13291, EC 1.5.1.55). Catalysed by carboxyaminopropylagmatine dehydrogenase: HPPN120_07395.
* N1-[(S)-3-amino-3-carboxypropyl]agmatine <=> N1-(3-Aminopropyl)agmatine. N1-[(S)-3-amino-3-carboxypropyl]agmatine <=> N1-(3-Aminopropyl)agmatine + CO2 (R13284, EC 4.1.1.127). Catalysed by carboxyaminopropylagmatine decarboxylase: HPPN120_00100.
* Prephenate <=> 3-(4-Hydroxyphenyl)pyruvate. Prephenate + NAD+ <=> 3-(4-Hydroxyphenyl)pyruvate + CO2 + NADH + H+ (R01728, EC 1.3.1.12). Catalysed by prephenate dehydrogenase: HPPN120_06805.
* Isocitrate <=> Oxalosuccinate. Isocitrate + NADP+ <=> Oxalosuccinate + NADPH + H+ (R01899, EC 1.1.1.42). Catalysed by isocitrate dehydrogenase: HPPN120_00130.
* Oxalosuccinate <=> 2-Oxoglutarate. Oxalosuccinate <=> 2-Oxoglutarate + CO2 (R00268, EC 1.1.1.42). Catalysed by isocitrate dehydrogenase: HPPN120_00130.
* (S)-Malate <=> Oxaloacetate. (S)-Malate + Quinone <=> Oxaloacetate + Hydroquinone (R00361, EC 1.1.5.4). Catalysed by malate dehydrogenase (quinone): HPPN120_00435.
* (S)-Malate <=> Fumarate. (S)-Malate <=> Fumarate + H2O (R01082, EC 4.2.1.2). Catalysed by fumarate hydratase, class II: fumC (HPPN120_06515).
* D-Glucose 1-phosphate <=> alpha-D-Glucose 6-phosphate (R00959, EC 5.4.2.2). Catalysed by phosphomannomutase / phosphoglucomutase: HPPN120_06270.
* alpha-D-Glucose 6-phosphate <=> beta-D-Glucose 6-phosphate (R02739, EC 5.3.1.9). Catalysed by glucose-6-phosphate isomerase: pgi (HPPN120_05690).
* beta-D-Glucose 6-phosphate <=> D-Glucono-1,5-lactone 6-phosphate. beta-D-Glucose 6-phosphate + NADP+ <=> D-Glucono-1,5-lactone 6-phosphate + NADPH + H+ (R02736, EC 1.1.1.363, 1.1.1.49). Catalysed by glucose-6-phosphate 1-dehydrogenase: HPPN120_05335.
* D-Glucono-1,5-lactone 6-phosphate <=> 6-Phospho-D-gluconate. D-Glucono-1,5-lactone 6-phosphate + H2O <=> 6-Phospho-D-gluconate (R02035, EC 3.1.1.31). Catalysed by 6-phosphogluconolactonase: HPPN120_05340.
* beta-D-Glucose 6-phosphate <=> D-Glucono-1,5-lactone 6-phosphate. beta-D-Glucose 6-phosphate + NAD+ <=> D-Glucono-1,5-lactone 6-phosphate + NADH + H+ (R10907, EC 1.1.1.363). Catalysed by glucose-6-phosphate 1-dehydrogenase: HPPN120_05335.
* alpha-D-Glucose 6-phosphate <=> beta-D-Fructose 6-phosphate (R02740, EC 5.3.1.9). Catalysed by glucose-6-phosphate isomerase: pgi.
* alpha-D-Glucose 6-phosphate <=> D-Fructose 6-phosphate (R13199, EC 5.3.1.9). Catalysed by glucose-6-phosphate isomerase: pgi.
* D-Glucose 1-phosphate <=> D-Glucose 6-phosphate (R08639, EC 5.4.2.2). Catalysed by phosphomannomutase / phosphoglucomutase: HPPN120_06270.
* D-Glucose 6-phosphate <=> D-Glucose. ATP + D-Glucose <=> ADP + D-Glucose 6-phosphate (R00299, EC 2.7.1.2). Catalysed by glucokinase: glk (HPPN120_05345).
* D-Glucose 6-phosphate <=> D-Fructose 6-phosphate (R00771, EC 5.3.1.9). Catalysed by glucose-6-phosphate isomerase: pgi.
* Succinate <=> Fumarate. Quinone + Succinate <=> Hydroquinone + Fumarate (R02164, EC 1.3.5.1). Catalysed by succinate dehydrogenase flavoprotein subunit: HPPN120_00975; succinate dehydrogenase iron-sulfur subunit: frdB (HPPN120_00970); succinate dehydrogenase subunit C: HPPN120_00980.
* Fe-coproporphyrin III <=> Coproporphyrin III. Fe-coproporphyrin III + 2 H+ <=> Coproporphyrin III + Fe2+ (R11329, EC 4.99.1.9). Catalysed by protoporphyrin/coproporphyrin ferrochelatase: hemH.
* Aminofructose 6-phosphate <=> Iminoerythrose 4-phosphate. Aminofructose 6-phosphate + D-Ribose 5-phosphate <=> Iminoerythrose 4-phosphate + Sedoheptulose 7-phosphate (R06590, EC 2.2.1.1). Catalysed by transketolase: HPPN120_01830.
* AMP <=> ADP. ATP + AMP <=> 2 ADP (R00127, EC 2.7.4.3). Catalysed by adenylate kinase: adk (HPPN120_03055).
* IMP <=> Xanthosine 5'-phosphate. IMP + NAD+ + H2O <=> Xanthosine 5'-phosphate + NADH + H+ (R01130, EC 1.1.1.205). Catalysed by IMP dehydrogenase: HPPN120_04100.
* Xanthosine 5'-phosphate <=> Xanthine. Xanthosine 5'-phosphate + Diphosphate <=> Xanthine + 5-Phospho-alpha-D-ribose 1-diphosphate (R02142, EC 2.4.2.22). Catalysed by xanthine phosphoribosyltransferase: HPPN120_03625.
* Xanthosine 5'-phosphate <=> Xanthosine. Xanthosine 5'-phosphate + H2O <=> Xanthosine + Orthophosphate (R02719, EC 3.1.3.5). Catalysed by 5'/3'-nucleotidase: surE (HPPN120_04580).
* Xanthosine <=> Xanthine. Xanthosine + Orthophosphate <=> Xanthine + alpha-D-Ribose 1-phosphate (R02297, EC 2.4.2.1). Catalysed by purine-nucleoside phosphorylase: HPPN120_05755.
* L-Asparagine <=> L-Aspartate. L-Asparagine + H2O <=> L-Aspartate + Ammonia (R00485, EC 3.5.1.1). Catalysed by L-asparaginase: HPPN120_03560.
* Ethanol <=> Acetaldehyde. Ethanol + NADP+ <=> Acetaldehyde + NADPH + H+ (R00746, EC 1.1.1.2). Catalysed by alcohol dehydrogenase (NADP+): HPPN120_05350.
* L-Leucine <=> 4-Methyl-2-oxopentanoate. L-Leucine + 2-Oxoglutarate <=> 4-Methyl-2-oxopentanoate + L-Glutamate (R01090, EC 2.6.1.42). Catalysed by branched-chain amino acid aminotransferase: HPPN120_07180.
* beta-D-Glucose <=> beta-D-Glucose 6-phosphate. ATP + beta-D-Glucose <=> ADP + beta-D-Glucose 6-phosphate (R01600, EC 2.7.1.2). Catalysed by glucokinase: glk.
* Apo-[acyl-carrier protein] <=> Acyl-carrier protein. CoA + Apo-[acyl-carrier protein] <=> Adenosine 3',5'-bisphosphate + Acyl-carrier protein (R01625, EC 2.7.8.7). Catalysed by holo-[acyl-carrier protein] synthase: acpS (HPPN120_03990).
* alpha-D-Glucose <=> alpha-D-Glucose 6-phosphate. ATP + alpha-D-Glucose <=> ADP + alpha-D-Glucose 6-phosphate (R01786, EC 2.7.1.2). Catalysed by glucokinase: glk.
* 5-Phosphoribosylamine <=> 5'-Phosphoribosylglycinamide. ATP + 5-Phosphoribosylamine + Glycine <=> ADP + Orthophosphate + 5'-Phosphoribosylglycinamide (R04144, EC 6.3.4.13). Catalysed by phosphoribosylamine---glycine ligase: HPPN120_05960.
* 1-(5'-Phosphoribosyl)-5-amino-4-(N-succinocarboxamide)-imidazole <=> 1-(5'-Phosphoribosyl)-5-amino-4-imidazolecarboxamide. 1-(5'-Phosphoribosyl)-5-amino-4-(N-succinocarboxamide)-imidazole <=> Fumarate + 1-(5'-Phosphoribosyl)-5-amino-4-imidazolecarboxamide (R04559, EC 4.3.2.2). Catalysed by adenylosuccinate lyase: HPPN120_05400.
* 2-Octaprenyl-6-methoxy-1,4-benzoquinone <=> 2-Octaprenyl-3-methyl-6-methoxy-1,4-benzoquinone. 2-Octaprenyl-6-methoxy-1,4-benzoquinone + S-Adenosyl-L-methionine <=> 2-Octaprenyl-3-methyl-6-methoxy-1,4-benzoquinone + S-Adenosyl-L-homocysteine (R04990). Catalysed by demethylmenaquinone methyltransferase / 2-methoxy-6-polyprenyl-1,4-benzoquinol methylase: ubiE.
* UDP-glucose <=> D-Glucose 1-phosphate. UTP + D-Glucose 1-phosphate <=> Diphosphate + UDP-glucose (R00289, EC 2.7.7.9). Catalysed by UTP--glucose-1-phosphate uridylyltransferase: HPPN120_03485.

[Other genes on the map]
* HPPN120_01020: putative phosphate acyltransferase [K03621; EC 2.3.1.274]
* HPPN120_03740: carbon-nitrogen hydrolase [K12251; EC 3.5.1.53]

The pathway described above: Biosynthesis of secondary metabolites - Helicobacter pylori Puno120
KEGG pathway hep01110

[Modules complete in this genome]
* Cysteine biosynthesis, serine => cysteine (M00021)
* Shikimate pathway, phosphoenolpyruvate + erythrose-4P => chorismate (M00022)
* Tryptophan biosynthesis, chorismate => tryptophan (M00023)
* Threonine biosynthesis, aspartate => homoserine => threonine (M00018)
* Heme biosynthesis, plants and bacteria, glutamate => heme (M00121)
